Biosynthesis of cofactors - Bifidobacterium animalis subsp. lactis BB-12
KEGG pathway bbb01240
Organism: Bifidobacterium animalis subsp. lactis BB-12 (Prokaryotes > Bacteria > Actinomycetota > Bifidobacterium)
Derived from the reference map by orthology, which does not show that the pathway is active here.
Class: Pathway map

De novo pyrimidine biosynthesis, glutamine (+ PRPP) => UMP (module M00051, complete in this genome):
(1) L-Glutamine => Carbamoyl phosphate. 2 ATP + L-Glutamine + HCO3- + H2O <=> 2 ADP + Orthophosphate + L-Glutamate + Carbamoyl phosphate (R00575, EC 6.3.5.5). Catalysed by carbamoyl-phosphate synthase large subunit: carB (BIF_01973); carbamoyl-phosphate synthase small subunit: carA (BIF_00454).
(2) Carbamoyl phosphate => N-Carbamoyl-L-aspartate. Carbamoyl phosphate + L-Aspartate <=> Orthophosphate + N-Carbamoyl-L-aspartate (R01397, EC 2.1.3.2). Catalysed by aspartate carbamoyltransferase catalytic subunit: pyrB (BIF_00850); aspartate carbamoyltransferase regulatory subunit: BIF_01872.
(3) N-Carbamoyl-L-aspartate => (S)-Dihydroorotate. (S)-Dihydroorotate + H2O <=> N-Carbamoyl-L-aspartate (R01993, EC 3.5.2.3). Catalysed by dihydroorotase: BIF_00849.
(4) (S)-Dihydroorotate => Orotate. (S)-Dihydroorotate + Quinone <=> Orotate + Hydroquinone (R01868, EC 1.3.5.2). Catalysed by dihydroorotate dehydrogenase: BIF_02895. Alternatively: (S)-Dihydroorotate + NAD+ <=> Orotate + H+ + NADH (R01869, EC 1.3.1.14). Catalysed by dihydroorotate dehydrogenase electron transfer subunit: BIF_02073; dihydroorotate dehydrogenase (NAD+) catalytic subunit: BIF_00173.
(5) Orotate + 5-Phospho-alpha-D-ribose 1-diphosphate => Orotidine 5'-phosphate. Orotidine 5'-phosphate + Diphosphate <=> Orotate + 5-Phospho-alpha-D-ribose 1-diphosphate (R01870, EC 2.4.2.10). Catalysed by orotate phosphoribosyltransferase: pyrE (BIF_00893), BIF_02157.
(6) Orotidine 5'-phosphate => UMP. Orotidine 5'-phosphate <=> UMP + CO2 (R00965, EC 4.1.1.23). Catalysed by orotidine-5'-phosphate decarboxylase: pyrF (BIF_00269), pyrF (BIF_00848).

Adenine ribonucleotide biosynthesis, IMP => ADP,ATP (module M00049, partly present):
(1) IMP => N6-(1,2-Dicarboxyethyl)-AMP. GTP + IMP + L-Aspartate <=> GDP + Orthophosphate + N6-(1,2-Dicarboxyethyl)-AMP (R01135, EC 6.3.4.4). Catalysed by adenylosuccinate synthase: BIF_01438.
(2) N6-(1,2-Dicarboxyethyl)-AMP => AMP. N6-(1,2-Dicarboxyethyl)-AMP <=> Fumarate + AMP (R01083, EC 4.3.2.2). Catalysed by adenylosuccinate lyase: purB (BIF_00886).
(3) AMP => ADP. ATP + AMP <=> 2 ADP (R00127, EC 2.7.4.3). Catalysed by adenylate kinase: BIF_00325.
(4) ADP => ATP. Reaction R00331. No gene is listed for this step.

Pyrimidine ribonucleotide biosynthesis, UMP => UDP/UTP,CDP/CTP (module M00052, partly present):
(1) UMP <=> UDP. ATP + UMP <=> ADP + UDP (R00158, EC 2.7.4.22). Catalysed by uridylate kinase: BIF_01915.
(2) UDP <=> UTP. Reaction R00156. No gene is listed for this step.
(3) UTP => CTP. ATP + UTP + Ammonia <=> ADP + Orthophosphate + CTP (R00571, EC 6.3.4.2). Catalysed by CTP synthase: BIF_00104. Alternatively: ATP + UTP + L-Glutamine + H2O <=> ADP + Orthophosphate + CTP + L-Glutamate (R00573, EC 6.3.4.2). Catalysed by CTP synthase: BIF_00104.
(4) CTP <=> CDP. Reaction R00570. No gene is listed for this step.

C1-unit interconversion, prokaryotes (module M00140, partly present):
(1) Tetrahydrofolate => 5,10-Methylenetetrahydrofolate. Reaction R00945. No gene is listed for this step.
(2) 5,10-Methylenetetrahydrofolate <=> 5,10-Methenyltetrahydrofolate. 5,10-Methylenetetrahydrofolate + NADP+ <=> 5,10-Methenyltetrahydrofolate + NADPH (R01220, EC 1.5.1.5). Catalysed by methylenetetrahydrofolate dehydrogenase (NADP+) / methenyltetrahydrofolate cyclohydrolase: BIF_01088.
(3) 5,10-Methenyltetrahydrofolate <=> 10-Formyltetrahydrofolate. 5,10-Methenyltetrahydrofolate + H2O <=> 10-Formyltetrahydrofolate + H+ (R01655, EC 3.5.4.9). Catalysed by methylenetetrahydrofolate dehydrogenase (NADP+) / methenyltetrahydrofolate cyclohydrolase: BIF_01088.
(4) 10-Formyltetrahydrofolate => Tetrahydrofolate. Tetrahydrofolate + Formate + ATP <=> ADP + Orthophosphate + 10-Formyltetrahydrofolate (R00943, EC 6.3.4.3). Catalysed by formate--tetrahydrofolate ligase: BIF_01353.

Coenzyme A biosynthesis, pantothenate => CoA (module M00120, partly present):
(1) Pantothenate => D-4'-Phosphopantothenate. ATP + Pantothenate <=> ADP + D-4'-Phosphopantothenate (R03018, EC 2.7.1.33). Catalysed by type III pantothenate kinase: BIF_01412.
(2) D-4'-Phosphopantothenate => (R)-4'-Phosphopantothenoyl-L-cysteine. Reaction R04230 or R04231. No gene is listed for this step.
(3) (R)-4'-Phosphopantothenoyl-L-cysteine => Pantetheine 4'-phosphate. Reaction R03269. No gene is listed for this step.
(4) Pantetheine 4'-phosphate => Dephospho-CoA. ATP + Pantetheine 4'-phosphate <=> Diphosphate + Dephospho-CoA (R03035, EC 2.7.7.3). Catalysed by pantetheine-phosphate adenylyltransferase: coaD (BIF_01250).
(5) Dephospho-CoA => CoA. ATP + Dephospho-CoA <=> ADP + CoA (R00130, EC 2.7.1.24). Catalysed by dephospho-CoA kinase: coaE (BIF_00408).

Further reactions:
L-Glutamate => L-Glutamyl-tRNA(Glu). tRNA(Glu) + L-Glutamate + ATP <=> L-Glutamyl-tRNA(Glu) + Diphosphate + AMP (R05578, EC 6.1.1.17). Catalysed by glutamyl-tRNA synthetase: BIF_01514.
Riboflavin => FMN. ATP + Riboflavin <=> ADP + FMN (R00549, EC 2.7.1.26). Catalysed by riboflavin kinase / FMN adenylyltransferase: BIF_00762.
FMN => FAD. ATP + FMN <=> Diphosphate + FAD (R00161, EC 2.7.7.2). Catalysed by riboflavin kinase / FMN adenylyltransferase: BIF_00762.
4-Amino-2-methyl-5-(phosphooxymethyl)pyrimidine => 4-Amino-5-hydroxymethyl-2-methylpyrimidine diphosphate. ATP + 4-Amino-2-methyl-5-(phosphooxymethyl)pyrimidine <=> ADP + 4-Amino-5-hydroxymethyl-2-methylpyrimidine diphosphate (R04509, EC 2.7.4.7). Catalysed by hydroxymethylpyrimidine kinase / phosphomethylpyrimidine kinase / thiamine-phosphate diphosphorylase: thiD (BIF_02010).
4-Amino-5-hydroxymethyl-2-methylpyrimidine diphosphate + 2-(2-Carboxy-4-methylthiazol-5-yl)ethyl phosphate => Thiamin monophosphate. 4-Amino-5-hydroxymethyl-2-methylpyrimidine diphosphate + 2-(2-Carboxy-4-methylthiazol-5-yl)ethyl phosphate <=> Thiamin monophosphate + Diphosphate + CO2 (R10712, EC 2.5.1.3). Catalysed by hydroxymethylpyrimidine kinase / phosphomethylpyrimidine kinase / thiamine-phosphate diphosphorylase: thiD.
1,4-Dihydroxy-2-naphthoate + all-trans-Polyprenyl diphosphate => Demethylmenaquinol. all-trans-Polyprenyl diphosphate + 1,4-Dihydroxy-2-naphthoate <=> Demethylmenaquinol + Diphosphate + CO2 (R10757, EC 2.5.1.74). Catalysed by 1,4-dihydroxy-2-naphthoate polyprenyltransferase: menA (BIF_02515).
Nicotinate D-ribonucleotide => Deamino-NAD+. ATP + Nicotinate D-ribonucleotide <=> Diphosphate + Deamino-NAD+ (R03005, EC 2.7.7.18). Catalysed by nicotinate-nucleotide adenylyltransferase: BIF_00366.
Deamino-NAD+ => NAD+. ATP + Deamino-NAD+ + L-Glutamine + H2O <=> AMP + Diphosphate + NAD+ + L-Glutamate (R00257, EC 6.3.5.1). Catalysed by NAD+ synthase (glutamine-hydrolysing): BIF_00593, BIF_01313.
D-Fructose 6-phosphate => D-Mannose 6-phosphate. D-Mannose 6-phosphate <=> D-Fructose 6-phosphate (R00772, EC 5.3.1.8). Catalysed by mannose-6-phosphate isomerase: manA (BIF_01402).
7,8-Dihydroneopterin => 6-(Hydroxymethyl)-7,8-dihydropterin. 7,8-Dihydroneopterin <=> Glycolaldehyde + 6-(Hydroxymethyl)-7,8-dihydropterin (R03504, EC 4.1.2.25). Catalysed by dihydroneopterin aldolase / 2-amino-4-hydroxy-6-hydroxymethyldihydropteridine diphosphokinase: BIF_00485.
Dihydropteroate => Dihydrofolate. ATP + Dihydropteroate + L-Glutamate <=> ADP + Orthophosphate + Dihydrofolate (R02237, EC 6.3.2.12, 6.3.2.17). Catalysed by dihydrofolate synthase / folylpolyglutamate synthase: BIF_02001.
Dihydrofolate <=> Tetrahydrofolate. Tetrahydrofolate + NAD+ <=> Dihydrofolate + NADH + H+ (R00936, EC 1.5.1.3). Catalysed by dihydrofolate reductase: BIF_01242.
Dihydrofolate <=> Tetrahydrofolate. Tetrahydrofolate + NADP+ <=> Dihydrofolate + NADPH + H+ (R00939, EC 1.5.1.3). Catalysed by dihydrofolate reductase: BIF_01242.
D-Glucose 1-phosphate => UDP-glucose. UTP + D-Glucose 1-phosphate <=> Diphosphate + UDP-glucose (R00289, EC 2.7.7.9). Catalysed by UTP--glucose-1-phosphate uridylyltransferase: BIF_00196.
UDP-glucose => UDP-glucuronate. UDP-glucose + H2O + 2 NAD+ <=> UDP-glucuronate + 2 NADH + 2 H+ (R00286, EC 1.1.1.22). Catalysed by UDPglucose 6-dehydrogenase: BIF_01523.
2-Oxo-3-hydroxy-4-phosphobutanoate <=> O-Phospho-4-hydroxy-L-threonine. O-Phospho-4-hydroxy-L-threonine + 2-Oxoglutarate <=> 2-Oxo-3-hydroxy-4-phosphobutanoate + L-Glutamate (R05085, EC 2.6.1.52). Catalysed by phosphoserine aminotransferase: BIF_01399.
2-Dehydropantoate => (R)-Pantoate. (R)-Pantoate + NADP+ <=> 2-Dehydropantoate + NADPH + H+ (R02472, EC 1.1.1.169). Catalysed by 2-dehydropantoate 2-reductase: BIF_01223.
Thiamine => Thiamin diphosphate. ATP + Thiamine <=> AMP + Thiamin diphosphate (R00619, EC 2.7.6.2). Catalysed by thiamine pyrophosphokinase: BIF_00939.
L-Valine <=> 3-Methyl-2-oxobutanoic acid. L-Valine + 2-Oxoglutarate <=> 3-Methyl-2-oxobutanoic acid + L-Glutamate (R01214, EC 2.6.1.42). Catalysed by branched-chain amino acid aminotransferase: BIF_01826.
L-Glutamate => gamma-L-Glutamyl-L-cysteine. ATP + L-Glutamate + L-Cysteine <=> ADP + Orthophosphate + gamma-L-Glutamyl-L-cysteine (R00894, EC 6.3.2.2). Catalysed by glutamate---cysteine ligase: BIF_01389.
D-Ribose 5-phosphate + D-Glyceraldehyde 3-phosphate + L-Glutamine => Pyridoxal phosphate. D-Ribose 5-phosphate + D-Glyceraldehyde 3-phosphate + L-Glutamine <=> Pyridoxal phosphate + L-Glutamate + 3 H2O + Orthophosphate (R10089, EC 4.3.3.6). Catalysed by pyridoxal 5'-phosphate synthase pdxS subunit: pdxS (BIF_01575); pyridoxal 5'-phosphate synthase pdxT subunit: pdxT (BIF_01576).
Chorismate => 4-Amino-4-deoxychorismate. Chorismate + L-Glutamine <=> 4-Amino-4-deoxychorismate + L-Glutamate (R01716, EC 2.6.1.85). Catalysed by para-aminobenzoate synthetase component II: BIF_01567.
4-Methyl-5-(2-phosphooxyethyl)thiazole + 4-Amino-5-hydroxymethyl-2-methylpyrimidine diphosphate => Thiamin monophosphate. 4-Amino-5-hydroxymethyl-2-methylpyrimidine diphosphate + 4-Methyl-5-(2-phosphooxyethyl)thiazole <=> Diphosphate + Thiamin monophosphate (R03223, EC 2.5.1.3). Catalysed by hydroxymethylpyrimidine kinase / phosphomethylpyrimidine kinase / thiamine-phosphate diphosphorylase: thiD.
NAD+ => NADP+. ATP + NAD+ <=> ADP + NADP+ (R00104, EC 2.7.1.23). Catalysed by NAD+ kinase: BIF_00726.
Dihydrofolate <=> Folate. Dihydrofolate + NAD+ <=> Folate + NADH + H+ (R02235, EC 1.5.1.3). Catalysed by dihydrofolate reductase: BIF_01242.
Folate => Tetrahydrofolate. Tetrahydrofolate + 2 NAD+ <=> Folate + 2 NADH + 2 H+ (R00937, EC 1.5.1.3). Catalysed by dihydrofolate reductase: BIF_01242.
Tetrahydrofolate <=> THF-L-glutamate. ATP + Tetrahydrofolate + L-Glutamate <=> ADP + Orthophosphate + THF-L-glutamate (R00942, EC 6.3.2.17). Catalysed by dihydrofolate synthase / folylpolyglutamate synthase: BIF_02001.
Folate => Tetrahydrofolate. Tetrahydrofolate + 2 NADP+ <=> Folate + 2 NADPH + 2 H+ (R00940, EC 1.5.1.3). Catalysed by dihydrofolate reductase: BIF_01242.
Dihydrofolate <=> Folate. Dihydrofolate + NADP+ <=> Folate + NADPH + H+ (R02236, EC 1.5.1.3). Catalysed by dihydrofolate reductase: BIF_01242.
UDP-glucuronate <=> UDP-D-galacturonate (R01385, EC 5.1.3.6). Catalysed by UDP-glucuronate 4-epimerase: BIF_01577.
Thiamine => 5-(2-Hydroxyethyl)-4-methylthiazole + 4-Amino-5-hydroxymethyl-2-methylpyrimidine. Thiamine + H2O <=> 4-Amino-5-hydroxymethyl-2-methylpyrimidine + 5-(2-Hydroxyethyl)-4-methylthiazole + H+ (R02133, EC 3.5.99.2). Catalysed by thiaminase (transcriptional activator TenA): tenA (BIF_00231).
4-Amino-5-hydroxymethyl-2-methylpyrimidine => 4-Amino-2-methyl-5-(phosphooxymethyl)pyrimidine. ATP + 4-Amino-5-hydroxymethyl-2-methylpyrimidine <=> ADP + 4-Amino-2-methyl-5-(phosphooxymethyl)pyrimidine (R03471, EC 2.7.1.49). Catalysed by hydroxymethylpyrimidine kinase / phosphomethylpyrimidine kinase / thiamine-phosphate diphosphorylase: thiD.
5-(2-Hydroxyethyl)-4-methylthiazole => 4-Methyl-5-(2-phosphooxyethyl)thiazole. ATP + 5-(2-Hydroxyethyl)-4-methylthiazole <=> ADP + 4-Methyl-5-(2-phosphooxyethyl)thiazole (R04448, EC 2.7.1.50). Catalysed by hydroxyethylthiazole kinase: BIF_02835.
Enzyme N6-(dihydrolipoyl)lysine <=> Enzyme N6-(lipoyl)lysine. Enzyme N6-(dihydrolipoyl)lysine + NAD+ <=> Enzyme N6-(lipoyl)lysine + NADH + H+ (R07618, EC 1.8.1.4). Catalysed by dihydrolipoyl dehydrogenase: BIF_01803.
Pyridoxal <=> Pyridoxal phosphate. ATP + Pyridoxal <=> ADP + Pyridoxal phosphate (R00174, EC 2.7.1.35). Catalysed by pyridoxine kinase: BIF_00789.
L-Methionine => S-Adenosyl-L-methionine. Orthophosphate + Diphosphate + S-Adenosyl-L-methionine <=> ATP + L-Methionine + H2O (R00177, EC 2.5.1.6). Catalysed by S-adenosylmethionine synthetase: BIF_01203.
Nicotinate => Nicotinate D-ribonucleotide. Nicotinate D-ribonucleotide + Diphosphate + ADP + Orthophosphate <=> Nicotinate + 5-Phospho-alpha-D-ribose 1-diphosphate + ATP + H2O + H+ (R01724, EC 6.3.4.21). Catalysed by nicotinate phosphoribosyltransferase: BIF_01305.
Pyridoxine <=> Pyridoxine phosphate. ATP + Pyridoxine <=> ADP + Pyridoxine phosphate (R01909, EC 2.7.1.35). Catalysed by pyridoxine kinase: BIF_00789.
Octanoic acid => [Lipoyl-carrier protein E2]-N6-octanoyl-L-lysine. ATP + Octanoic acid + Lipoyl-carrier protein E2 <=> [Lipoyl-carrier protein E2]-N6-octanoyl-L-lysine + AMP + Diphosphate (R12429, EC 6.3.1.20). Catalysed by lipoate---protein ligase: BIF_00118.
7,8-Dihydrobiopterin => Tetrahydrobiopterin. Tetrahydrobiopterin + NADP+ <=> 7,8-Dihydrobiopterin + NADPH + H+ (R11765, EC 1.5.1.3). Catalysed by dihydrofolate reductase: BIF_01242.
THF-polyglutamate <=> THF-polyglutamate. ATP + THF-polyglutamate(n) + L-Glutamate <=> ADP + Orthophosphate + THF-polyglutamate(n+1) (R04241, EC 6.3.2.17). Catalysed by dihydrofolate synthase / folylpolyglutamate synthase: BIF_02001.

Modules complete in this genome:
De novo pyrimidine biosynthesis, glutamine (+ PRPP) => UMP (M00051)
Pyridoxal phosphate biosynthesis, R5P + glyceraldehyde-3P + glutamine => pyridoxal-P (M00916)
